One subsystem of Path2Models BMID000000141162, a genome-scale metabolic model of Pseudomonas aeruginosa (strain PA7): 3 reactions and 3 genes.
The model assigns no subsystems; reactions are grouped by the KEGG pathway of their KEGG reaction, so a group may be only a fragment of its pathway. Arrows are two-way because the pipeline did not curate directions.

reaction | equation | compartment | EC | gene rule | PMID
1-Acyl-glycerone-3-phosphate:long-chain-alcohol O-3-phospho-2-oxopropanyltransferase | 1-acylglycerone 3-phosphate + fatty alcohol <-> Long-chain acid anion + O-alkylglycerone phosphate | intracellular | 2.5.1.26 | PSPA7_2132 | -
Plasmenylethanolamine ethanolamine phosphohydrolase | H(+) + phosphoethanolamine + 1-O-(alk-1-enyl)-2-O-acylglycerol <-> 1-(alk-1-enyl)-2-acyl-sn-glycero-3-phosphoethanolamine + H2O | intracellular | 3.1.4.3 | PSPA7_1801 or PSPA7_4676 | -
R07384 | H(+) + 1-(alk-1-enyl)-2-acyl-sn-glycero-3-phosphoethanolamine + CMP <-> 1-O-(alk-1-enyl)-2-O-acylglycerol + CDP-ethanolamine(1-) | intracellular | 2.7.8.1 | PSPA7_1801 or PSPA7_4676 | -

Genes: PSPA7_2132, PSPA7_1801, PSPA7_4676

Subsystem: Ether lipid metabolism